Pathway: Biosynthesis of vancomycin group antibiotics - Sulfitobacter sp. S190
KEGG pathway susq01055
Organism: Sulfitobacter sp. S190 (Prokaryotes > Bacteria > Alphaproteobacteria > Sulfitobacter)
The steps and any description are KEGG's general ones. This genome's genes are matched to them by orthology.
Only part of this genome's gene assignments is listed here.
Class: Metabolism > Metabolism of terpenoids and polyketides

Reactions:
dTDP-glucose => dTDP-4-oxo-6-deoxy-D-glucose. dTDP-glucose <=> dTDP-4-oxo-6-deoxy-D-glucose + H2O (R06513, EC 4.2.1.46). Catalysed by dTDP-glucose 4,6-dehydratase: rfbB (K3756_18245).
